One subsystem of Results_151012_glucose_0.25_iMM904_NADcorrected_1127_FTHFLm_YPD_g_m_n_c (tlawrence3/Tasmanian-Devil), a genome-scale metabolic model of Saccharomyces cerevisiae S288C: 10 reactions and 11 genes.
The model file names no subsystems; reactions are grouped by the subsystem or pathway that their identifiers have in BiGG, VMH, KEGG or MetaCyc, so a group may be only a fragment of its pathway.

reaction | equation | compartment | EC | gene rule | PMID
Acteylornithine transaminase  irreversible  mitochondrial | N Acetyl L glutamate 5 semialdehyde + L_Glutamate → N2 Acetyl L ornithine + 2_Oxoglutarate | mitochondrion | 2.6.1.11 | ARG8 | -
Ornithine transacetylase  irreversible  mitochondrial | N2 Acetyl L ornithine + L_Glutamate → N Acetyl L glutamate + Ornithine | mitochondrion | 2.3.1.35 | ARG7 | -
Acetylglutamate kinase  mitochondrial | N Acetyl L glutamate → N Acetyl L glutamyl 5 phosphate | mitochondrion | 2.7.2.8 | ARG56 | -
Argininosuccinate lyase | N omega L Arginino succinate ⇌ L_Arginine + Fumarate | cytosol | 4.3.2.1 | ARG4 | -
Carbamoyl-phosphate synthase (glutamine-hydrolysing) | L_Glutamine + Bicarbonate → Carbamoyl_phosphate + L_Glutamate | cytosol | 6.3.5.5 | (CPA2 and CPA1) or URA2 | -
Glutamate 5-kinase | L_Glutamate → L Glutamate 5 phosphate | cytosol | 2.7.2.11 | PRO1 | -
Glutamate-5-semialdehyde dehydrogenase | L Glutamate 5 phosphate → L Glutamate 5 semialdehyde | cytosol | 1.2.1.41 | PRO2 | -
Glutamate 5 semialdehyde dehydrogenase | L Glutamate 5 phosphate → L Glutamate 5 semialdehyde | cytosol | 1.2.1.41 | PRO2 | -
Ornithine transaminase | 2_Oxoglutarate + Ornithine → L Glutamate 5 semialdehyde + L_Glutamate | cytosol | 2.6.1.13 | CAR2 | -
Pyrroline-5-carboxylate reductase | 1 Pyrroline 5 carboxylate → L_Proline | cytosol | 1.5.1.2 | PRO3 | -

Subsystem: Arginine and proline metabolism